One subsystem of Path2Models BMID000000141520, a genome-scale metabolic model of Moraxella catarrhalis (strain RH4): 19 reactions and 25 genes.
The model assigns no subsystems; reactions are grouped by the KEGG pathway of their KEGG reaction, so a group may be only a fragment of its pathway. Arrows are two-way because the pipeline did not curate directions.

1. D-fructose-1,6-bisphosphate D-glyceraldehyde-3-phosphate-lyase (glycerone-phosphate-forming), EC 4.1.2.13
   D-fructofuranose 1,6-bisphosphate(4-) ⇌ D-glyceraldehyde 3-phosphate + glycerone phosphate  (intracellular)
   Genes: MCR_1028 or MetaCyc_GHBK_1052_MONOMER
   KEGG R01068, R01070

2. D-glyceraldehyde-3-phosphate:NAD+ oxidoreductase (phosphorylating), EC 1.2.1.12, 1.2.1.13, 1.2.1.59
   H(+) + NADH(2-) + 3-phosphonato-D-glyceroyl phosphate(4-) ⇌ D-glyceraldehyde 3-phosphate + NAD(+) + phosphate  (intracellular)
   Genes: MCR_0663 or MCR_1222 or MetaCyc_GHBK_1249_MONOMER
   KEGG R01061

3. D-glyceraldehyde-3-phosphate aldose-ketose-isomerase, EC 5.3.1.1
   glycerone phosphate ⇌ D-glyceraldehyde 3-phosphate  (intracellular)
   Genes: MCR_1772 or MetaCyc_GHBK_1827_MONOMER
   KEGG R01015

4. Sedoheptulose-7-phosphate:D-glyceraldehyde-3-phosphate glycolaldehyde transferase, EC 2.2.1.1
   sedoheptulose 7-phosphate(2-) + D-glyceraldehyde 3-phosphate ⇌ D-xylulose 5-phosphate(2-) + D-ribose 5-phosphate  (intracellular)
   Genes: MCR_0537 or MetaCyc_GHBK_555_MONOMER
   KEGG R01641

5. D-ribose-5-phosphate aldose-ketose-isomerase, EC 5.3.1.20, 5.3.1.6
   D-ribulose 5-phosphate(2-) ⇌ D-ribose 5-phosphate  (intracellular)
   Genes: MCR_1086 or MetaCyc_GHBK_1109_MONOMER
   KEGG R01056

6. D-Ribulose-5-phosphate 3-epimerase, EC 5.1.3.1
   D-xylulose 5-phosphate(2-) ⇌ D-ribulose 5-phosphate(2-)  (intracellular)
   Genes: MCR_1077 or MetaCyc_GHBK_1101_MONOMER
   KEGG R01529

7. D-Fructose 6-phosphate:D-glyceraldehyde-3-phosphate glycolaldehyde transferase, EC 2.2.1.1
   D-xylulose 5-phosphate(2-) + D-erythrose 4-phosphate(2-) ⇌ D-glyceraldehyde 3-phosphate + beta-D-fructofuranose 6-phosphate(2-)  (intracellular)
   Genes: MCR_0537 or MetaCyc_GHBK_555_MONOMER
   KEGG R01067, R01830

8. D-glyceraldehyde-3-phosphate:NADP+ oxidoreductase (phosphorylating), EC 1.2.1.13, 1.2.1.59
   H(+) + 3-phosphonato-D-glyceroyl phosphate(4-) + NADPH ⇌ NADP(+) + D-glyceraldehyde 3-phosphate + phosphate  (intracellular)
   Genes: MCR_0663 or MCR_1222 or MetaCyc_GHBK_682_MONOMER
   KEGG R01063

9. (S)-Malate:NADP+ oxidoreductase(oxaloacetate-decarboxylating), EC 1.1.1.38, 1.1.1.39, 1.1.1.40, 4.1.1.3
   CO(2) + pyruvate + NADPH ⇌ NADP(+) + (S)-malate  (intracellular)
   Genes: MCR_0455 or MetaCyc_GHBK_471_MONOMER
   KEGG R00216

10. (S)-malate:NAD+ oxidoreductase, EC 1.1.1.299, 1.1.1.37, 1.1.1.38
   H(+) + NADH(2-) + oxaloacetate ⇌ NAD(+) + (S)-malate  (intracellular)
   Genes: MCR_1446 or MetaCyc_GHBK_1482_MONOMER
   KEGG R00342

11. (S)-malate:NAD+ oxidoreductase (decarboxylating), EC 1.1.1.38, 1.1.1.39, 1.1.1.40, 4.1.1.3
   NAD(+) + (S)-malate ⇌ NADH(2-) + CO(2) + pyruvate  (intracellular)
   Genes: MCR_0455 or MetaCyc_GHBK_471_MONOMER
   KEGG R00214

12. ATP:oxaloacetate carboxy-lyase (transphosphorylating;phosphoenolpyruvate-forming), EC 4.1.1.49
   CO(2) + ADP + phosphoenolpyruvate ⇌ ATP + oxaloacetate  (intracellular)
   Genes: MCR_1001
   KEGG R00341

13. phosphate:oxaloacetate carboxy-lyase (adding phosphate;phosphoenolpyruvate-forming), EC 4.1.1.31
   H(+) + oxaloacetate + phosphate ⇌ CO(2) + H2O + phosphoenolpyruvate  (intracellular)
   Genes: MCR_1001
   KEGG R00345

14. (S)-malate:NADP+ oxidoreductase, EC 1.1.1.299, 1.1.1.82
   H(+) + oxaloacetate + NADPH ⇌ NADP(+) + (S)-malate  (intracellular)
   Genes: MCR_1446
   KEGG R00343

15. L-Aspartate:2-oxoglutarate aminotransferase, EC 2.6.1.1
   oxaloacetate + L-glutamate ⇌ 2-oxoglutarate + L-aspartate(1-)  (intracellular)
   Genes: MCR_1128 or MetaCyc_GHBK_1154_MONOMER
   KEGG R00355

16. L-Alanine:2-oxoglutarate aminotransferase, EC 2.6.1.2
   pyruvate + L-glutamate ⇌ 2-oxoglutarate + L-alanine zwitterion  (intracellular)
   Genes: MCR_1128
   KEGG R00258

17. D-Fructose-1,6-bisphosphate 1-phosphohydrolase, EC 3.1.3.11
   H2O + D-fructofuranose 1,6-bisphosphate(4-) ⇌ beta-D-fructofuranose 6-phosphate(2-) + phosphate  (intracellular)
   Genes: MCR_0403 or MetaCyc_GHBK_418_MONOMER
   KEGG R00762, R04780

18. Sedoheptulose 1,7-bisphosphate D-glyceraldehyde-3-phosphate-lyase, EC 4.1.2.-, 4.1.2.13
   D-erythrose 4-phosphate(2-) + glycerone phosphate ⇌ sedoheptulose 1,7-bisphosphate(4-)  (intracellular)
   Genes: MCR_1028
   KEGG R01829

19. ATP:3-phospho-D-glycerate 1-phosphotransferase, EC 2.7.2.3
   3-phosphonato-D-glyceroyl phosphate(4-) + ADP ⇌ 3-phospho-D-glycerate + ATP  (intracellular)
   Genes: MCR_1030 or MetaCyc_GHBK_1054_MONOMER
   KEGG R01512

Subsystem: Carbon fixation in photosynthetic organisms